AGORA2 Acinetobacter baumannii AB 2007 16 27 01: NAD metabolism
Organism: Acinetobacter baumannii AB 2007 16 27 01
19 reactions and 19 genes.

1. L-aspartate oxidase (ASPO1), EC 1.4.3.16
   L-aspartate + H2O + O2 → Hydrogen peroxide + Ammonium + Oxaloacetate  (cytosol)
   Genes: B750_RS0115285

2. L-aspartate oxidase (ASPO5), EC 1.4.3.16
   L-aspartate + Fumarate → H+ + Iminoaspartate + Succinate  (cytosol)

3. quinolinate synthase (QULNS), EC 4.1.99.-
   Dihydroxyacetone phosphate + Iminoaspartate → 2 H2O + phosphate + quinolinate(2-)  (cytosol)
   Genes: 1221254.3.2263.peg

4. Nicotinate-Nucleotide Diphosphorylase (Carboxylating) (NNDPR), EC 2.4.2.19
   2 H+ + 5-Phospho-alpha-D-ribose 1-diphosphate + quinolinate(2-) → CO2 + Nicotinate D-ribonucleotide + Diphosphate  (cytosol)
   Genes: 1221254.3.1126.peg

5. Nicotinate-Nucleotide Adenylyltransferase (NNATr), EC 2.7.7.1, 2.7.7.18
   ATP + H+ + Nicotinate D-ribonucleotide → Deamino-NAD+ + Diphosphate  (cytosol)
   Genes: 1221254.3.2955_6.peg

6. NAD synthase (nh3) (NADS1), EC 6.3.1.5, 6.3.5.1
   ATP + Deamino-NAD+ + Ammonium → AMP + H+ + NAD+ + Diphosphate  (cytosol)
   Genes: 1221254.3.2402.peg

7. NAD Synthase (Glutamine-Hydrolysing) (NADS2), EC 6.3.5.1
   ATP + Deamino-NAD+ + L-glutamine + H2O → AMP + L-glutamate + H+ + NAD+ + Diphosphate  (cytosol)
   Genes: B750_RS0112345

8. Nicotinate-nucleotide dimethylbenzimidazole phosphoribosyltransferase (NNDMBRT), EC 2.4.2.21
   5,6-Dimethylbenzimidazole + Nicotinate D-ribonucleotide → N1-(5-Phospho-alpha-D-ribosyl)-5,6-dimethylbenzimidazole + H+ + Nicotinate  (cytosol)
   Genes: B750_RS0103765

9. NAPRTase (NAPRT), EC 2.4.2.11
   H+ + Nicotinate + 5-Phospho-alpha-D-ribose 1-diphosphate → Nicotinate D-ribonucleotide + Diphosphate  (cytosol)
   Genes: B750_RS0117440

10. Nicotinate D-Ribonucleotide Phosphohydrolase (NT5C), EC 3.1.3.-, 3.1.3.5
   H2O + Nicotinate D-ribonucleotide → Nicotinate D-ribonucleoside + phosphate  (cytosol)
   Genes: B750_RS0104310

11. nucleotide phosphatase (NP1_r), EC 2.4.2.1
   H+ + Nicotinate + alpha-D-Ribose 1-phosphate ⇌ Nicotinate D-ribonucleoside + phosphate  (cytosol)
   Genes: B750_RS0117635

12. L-aspartate oxidase (ASPO6), EC 1.4.3.16
   L-aspartate + O2 → Hydrogen peroxide + H+ + Iminoaspartate  (cytosol)
   Genes: 1221254.3.2975.peg

13. NAD Kinase (NADK), EC 2.7.1.23
   ATP + NAD+ → ADP + H+ + NADP+  (cytosol)
   Genes: B750_RS0118720

14. NAD kinase (dTTP) (NADK2), EC 2.7.1.23
   dTTP + NAD+ → dTDP + H+ + NADP+  (cytosol)
   Genes: B750_RS0118720

15. Purine-Nucleoside Phosphorylase (PNP), EC 2.4.2.-, 2.4.2.1
   phosphate + N-Ribosylnicotinamide ⇌ H+ + Nicotinamide + alpha-D-Ribose 1-phosphate  (cytosol)
   Genes: B750_RS0117635

16. Nicotinamide Ribotide (NMN) Synthetase (NMNS), EC 2.4.2.12
   H+ + Nicotinamide + 5-Phospho-alpha-D-ribose 1-diphosphate → NMN + Diphosphate  (cytosol)
   Genes: B750_RS0118445

17. nicotinamide-nucleotide adenylyltransferase (NMNAT), EC 2.7.7.1, 2.7.7.18
   ATP + H+ + NMN → NAD+ + Diphosphate  (cytosol)
   Genes: B750_RS0115190

18. nicotinamidase (NNAM), EC 3.5.1.19
   H2O + Nicotinamide → Nicotinate + Ammonium  (cytosol)
   Genes: B750_RS0117650

19. NAD(P) transhydrogenase (B-specific) (THD1), EC 1.6.1.1
   NAD+ + NADPH ⇌ NADH + NADP+  (cytosol)
   Genes: B750_RS0111355 or (B750_RS0103160 or B750_RS0103165) or B750_RS0103170

Genes: B750_RS0115285, 1221254.3.2975.peg, B750_RS0118720, 1221254.3.2402.peg, B750_RS0112345, B750_RS0117440, B750_RS0115190, B750_RS0118445, B750_RS0117650, 1221254.3.2955_6.peg, B750_RS0103765, 1221254.3.1126.peg, B750_RS0117635, B750_RS0104310, 1221254.3.2263.peg, B750_RS0111355, B750_RS0103160, B750_RS0103165, B750_RS0103170